Valine, leucine and isoleucine degradation in Bordetella petrii (strain ATCC BAA-461 / DSM 12804 / CCUG 43448)
Subsystem of Path2Models BMID000000141046, a genome-scale metabolic model of Bordetella petrii (strain ATCC BAA-461 / DSM 12804 / CCUG 43448). It holds 35 reactions and 67 genes.
The model assigns no subsystems; reactions are grouped by the KEGG pathway of their KEGG reaction, so a group may be only a fragment of its pathway. Arrows are two-way because the pipeline did not curate directions.

reaction | equation | compartment | EC | gene rule | PMID
MNXR3946_i: succinyl-CoA:acetoacetate CoA-transferase | acetoacetate + succinyl-CoA(5-) <=> acetoacetyl-CoA(4-) + succinate(2-) | intracellular | 2.8.3.5 | Bpet1173 or Bpet1174 or Bpet1425 or Bpet1426 or Bpet1789 or Bpet1790 or Bpet4180 | -
MNXR341_i: Acetyl-CoA:acetyl-CoA C-acetyltransferase | CoA + acetoacetyl-CoA(4-) <=> 2 acetyl-CoA(4-) | intracellular | 2.3.1.16, 2.3.1.9 | Bpet0057 or Bpet0885 or Bpet2194 or Bpet2963 or Bpet3286 or Bpet3410 or Bpet4181 or Bpet4367 | -
MNXR2984_i: (S)-3-hydroxy-3-methylglutaryl-CoA acetoacetate-lyase (acetyl-CoA-forming) | acetoacetate + acetyl-CoA(4-) <=> (3S)-3-hydroxy-3-methylglutaryl-CoA(5-) | intracellular | 4.1.3.4 | Bpet2783 or Bpet4318 or Bpet4729 or MetaCyc_GJBO_2815_MONOMER or MetaCyc_GJBO_4383_MONOMER or MetaCyc_GJBO_4800_MONOMER | -
MNXR31881_i: (S)-3-Hydroxy-3-methylglutaryl-CoA hydro-lyase (trans-3-methylglutaconyl-CoA-forming) | H2O + 3-methylglutaconyl-CoA <=> (3S)-3-hydroxy-3-methylglutaryl-CoA(5-) | intracellular | 4.2.1.18 | Bpet2564 | -
MNXR342_i: acetyl-CoA:propanoyl-CoA 2-C-acetyltransferase | CoA + 2-methylacetoacetyl-CoA(4-) <=> acetyl-CoA(4-) + propionyl-CoA(4-) | intracellular | 2.3.1.16, 2.3.1.9 | Bpet2191 or Bpet3414 | -
MNXR4384_i: Propanoyl-CoA:carbon-dioxide ligase (ADP-forming) | H(+) + (S)-methylmalonyl-CoA(5-) + ADP + phosphate <=> ATP + bicarbonate + propionyl-CoA(4-) | intracellular | 6.4.1.3 | Bpet1154 | -
MNXR35990_i: 3-Methylcrotonoyl-CoA:carbon-dioxide ligase (ADP-forming) | H(+) + ADP + phosphate + 3-methylglutaconyl-CoA <=> ATP + 3-methylbut-2-enoyl-CoA + bicarbonate | intracellular | 6.4.1.4 | Bpet0055 or Bpet0056 | -
MNXR5605_i: 3-Hydroxyisopentyl-CoA hydro-lyase | H2O + 3-methylbut-2-enoyl-CoA <=> 3-hydroxyisovaleryl-CoA | intracellular | 4.2.1.17 | Bpet0333 or Bpet0362 or Bpet0783 or Bpet3284 or Bpet3411 | -
MNXR54968_i: 3-methylbutanoyl-CoA:(acceptor) 2,3-oxidoreductase | H(+) + isovaleryl-CoA + FAD <=> H(+) + FADH2 + 3-methylbut-2-enoyl-CoA | intracellular | 1.3.8.4, 1.3.8.7, 1.3.99.10, 1.3.99.3 | Bpet0059 or Bpet0045 or Bpet0552 or Bpet1936 or Bpet2157 or Bpet2270 | -
MNXR3609_i: (S)-Methylmalonate semialdehyde:NAD+ oxidoreductase (CoA-propanoylating) | CoA + NAD(+) + (S)-methylmalonate semialdehyde <=> NADH(2-) + CO(2) + propionyl-CoA(4-) | intracellular | 1.2.1.27 | Bpet1775 or Bpet4038 | -
MNXR60447_i: R07603 | 2 H(+) + (S)-3-methyl-2-oxovalerate + Thiamine diphosphate <=> CO(2) + 2-Methyl-1-hydroxybutyl-TPP | intracellular | 1.2.4.4 | Bpet3510 or Bpet3511 or Bpet1834 or Bpet2538 or Bpet3017 or Bpet3508 or Bpet3509 | -
MNXR60448_i: R07604 | H(+) + [Dihydrolipoyllysine-residue (2-methylpropanoyl)transferase] S-(2-methylbutanoyl)dihydrolipoyllysine + Thiamine diphosphate <=> 2-Methyl-1-hydroxybutyl-TPP + Enzyme N6-(lipoyl)lysine | intracellular | 1.2.4.4 | Bpet3510 or Bpet3511 or Bpet1834 or Bpet2538 or Bpet3017 or Bpet3508 or Bpet3509 | -
MNXR60456_i: enzyme N6-(dihydrolipoyl)lysine:NAD+ oxidoreductase | H(+) + NADH(2-) + Enzyme N6-(lipoyl)lysine <=> dihydrolipoylprotein + NAD(+) | intracellular | 1.8.1.4 | Bpet1834 or Bpet2538 or Bpet3017 or Bpet3508 or Bpet1832 or Bpet1833 or Bpet3509 or Bpet3510 or Bpet3511 or Bpet1829 or Bpet3018 or Bpet3019 | -
MNXR59455_i: (S)-2-methylbutanoyl-CoA:enzyme N6-(dihydrolipoyl)lysine S-(2-methylbutanoyl)transferase | dihydrolipoylprotein + 2-methylbutanoyl-CoA <=> CoA + [Dihydrolipoyllysine-residue (2-methylpropanoyl)transferase] S-(2-methylbutanoyl)dihydrolipoyllysine | intracellular | 2.3.1.168 | Bpet3509 or Bpet1834 or Bpet2538 or Bpet3017 or Bpet3508 or Bpet3510 or Bpet3511 | -
MNXR15106_i: 2-methylpropanoyl-CoA:enzyme N6-(dihydrolipoyl)lysine S-(2-methylpropanoyl)transferase | dihydrolipoylprotein + isobutyryl-CoA <=> CoA + [Dihydrolipoyllysine-residue (2-methylpropanoyl)transferase] S-(2-methylpropanoyl)dihydrolipoyllysine | intracellular | 2.3.1.168 | Bpet3509 | -
MNXR60444_i: R07600 | H(+) + [Dihydrolipoyllysine-residue (2-methylpropanoyl)transferase] S-(2-methylpropanoyl)dihydrolipoyllysine + Thiamine diphosphate <=> 2-Methyl-1-hydroxypropyl-TPP + Enzyme N6-(lipoyl)lysine | intracellular | 1.2.4.4 | Bpet3510 or Bpet3511 | -
MNXR60443_i: R07599 | 2 H(+) + 3-methyl-2-oxobutanoate + Thiamine diphosphate <=> CO(2) + 2-Methyl-1-hydroxypropyl-TPP | intracellular | 1.2.4.4 | Bpet3510 or Bpet3511 | -
MNXR60445_i: R07601 | 2 H(+) + 4-methyl-2-oxopentanoate + Thiamine diphosphate <=> CO(2) + 3-Methyl-1-hydroxybutyl-TPP | intracellular | 1.2.4.4 | Bpet3510 or Bpet3511 | -
MNXR60446_i: R07602 | H(+) + [Dihydrolipoyllysine-residue (2-methylpropanoyl)transferase] S-(3-methylbutanoyl)dihydrolipoyllysine + Thiamine diphosphate <=> 3-Methyl-1-hydroxybutyl-TPP + Enzyme N6-(lipoyl)lysine | intracellular | 1.2.4.4 | Bpet3510 or Bpet3511 | -
MNXR15557_i: 3-methylbutanoyl-CoA:enzyme N6-(dihydrolipoyl)lysine S-(3-methylbutanoyl)transferase | dihydrolipoylprotein + isovaleryl-CoA <=> CoA + [Dihydrolipoyllysine-residue (2-methylpropanoyl)transferase] S-(3-methylbutanoyl)dihydrolipoyllysine | intracellular | 2.3.1.168 | Bpet3509 | -
MNXR2960_i: 3-Hydroxy-2-methylpropanoate:NAD+ oxidoreductase | 3-hydroxy-2-isobutyrate + NAD(+) <=> H(+) + NADH(2-) + (S)-methylmalonate semialdehyde | intracellular | 1.1.1.31, 1.1.1.35 | Bpet3411 or Bpet0669 or Bpet1194 or Bpet2509 or MetaCyc_GJBO_674_MONOMER or MetaCyc_GJBO_2536_MONOMER | -
MNXR15472_i: (S)-Methylmalonate semialdehyde:NAD+ oxidoreductase | H2O + NAD(+) + (S)-methylmalonate semialdehyde <=> 2 H(+) + NADH(2-) + methylmalonate(2-) | intracellular | 1.2.1.3 | Bpet0032 or Bpet3496 or Bpet4685 or Bpet4702 | -
MNXR2909_i: (2S,3S)-3-hydroxy-2-methylbutanoyl-CoA:NAD+ oxidoreductase | H(+) + NADH(2-) + 2-methylacetoacetyl-CoA(4-) <=> (2S,3S)-3-hydroxy-2-methylbutanoyl-CoA(4-) + NAD(+) | intracellular | 1.1.1.178, 1.1.1.35 | Bpet3411 | -
MNXR1873_i: (2S,3S)-3-Hydroxy-2-methylbutanoyl-CoA hydro-liase | H2O + 2-methylbut-2-enoyl-CoA <=> (2S,3S)-3-hydroxy-2-methylbutanoyl-CoA(4-) | intracellular | 4.2.1.17 | Bpet0333 or Bpet0362 or Bpet0783 or Bpet3284 or Bpet3411 | -
MNXR5732_i: L-leucine:NAD+ oxidoreductase (deaminating) | H(+) + NADH(2-) + NH4(+) + 4-methyl-2-oxopentanoate <=> L-leucine zwitterion + H2O + NAD(+) | intracellular | 1.4.1.9 | Bpet0921 or Bpet1718 | -
MNXR31792_i: L-Leucine:2-oxoglutarate aminotransferase | 4-methyl-2-oxopentanoate + L-glutamate <=> L-leucine zwitterion + 2-oxoglutarate | intracellular | 2.6.1.42, 2.6.1.6, 2.6.1.67 | Bpet0921 or Bpet1718 or MetaCyc_GJBO_932_MONOMER or MetaCyc_GJBO_1742_MONOMER | -
MNXR32586_i: L-Valine:2-oxoglutarate aminotransferase | 3-methyl-2-oxobutanoate + L-glutamate <=> L-valine zwitterion + 2-oxoglutarate | intracellular | 2.6.1.42, 2.6.1.6 | Bpet0921 or Bpet1718 or MetaCyc_GJBO_932_MONOMER or MetaCyc_GJBO_1742_MONOMER | -
MNXR31743_i: L-Isoleucine:2-oxoglutarate aminotransferase | 2-oxoglutarate + L-isoleucine zwitterion <=> (S)-3-methyl-2-oxovalerate + L-glutamate | intracellular | 2.6.1.42, 2.6.1.67 | Bpet0921 or Bpet1718 or MetaCyc_GJBO_932_MONOMER or MetaCyc_GJBO_1742_MONOMER | -
MNXR5949_i: L-Isoleucine:oxygen oxidoreductase (deaminating) | H2O + L-isoleucine zwitterion + dioxygen <=> NH4(+) + hydrogen peroxide + (S)-3-methyl-2-oxovalerate | intracellular | 1.4.3.2 | Bpet0921 or Bpet1718 | -
MNXR14818_i: L-Valine:NAD+ oxidoreductase(deaminating) | H(+) + NADH(2-) + NH4(+) + 3-methyl-2-oxobutanoate <=> L-valine zwitterion + H2O + NAD(+) | intracellular | 1.4.1.23, 1.4.1.9 | Bpet0921 or Bpet1718 | -
MNXR30457_i: L-3-amino-isobutanoate:2-oxoglutarate aminotransferase | 2-oxoglutarate + (S)-3-aminoisobutyric acid zwitterion <=> L-glutamate + (S)-methylmalonate semialdehyde | intracellular | 2.6.1.22 | MetaCyc_GJBO_3118_MONOMER | -
MNXR6030_i: L-Alanine:3-oxopropanoate aminotransferase | L-alanine zwitterion + (S)-methylmalonate semialdehyde <=> (S)-3-aminoisobutyric acid zwitterion + pyruvate | intracellular | 2.6.1.18 | Bpet4037 | -
MNXR32870_i: (S)-3-Hydroxyisobutyryl-CoA hydro-lyase | H2O + methacrylyl-CoA <=> (S)-3-hydroxyisobutyryl-CoA | intracellular | 4.2.1.17 | Bpet0333 or Bpet0362 or Bpet0783 or Bpet3284 or Bpet3411 | -
MNXR59384_i: 2-methylpropanoyl-CoA:(acceptor) 2,3-oxidoreductase | AH2 + methacrylyl-CoA <=> isobutyryl-CoA + an oxidized electron acceptor | intracellular | 1.3.8.1, 1.3.8.7, 1.3.99.-, 1.3.99.12 | Bpet0045 or Bpet0552 or Bpet1936 or Bpet2157 or Bpet2270 | -
MNXR57763_i: (S)-2-methylbutanoyl-CoA:acceptor 2,3-oxidoreductase | AH2 + 2-methylbut-2-enoyl-CoA <=> 2-methylbutanoyl-CoA + an oxidized electron acceptor | intracellular | 1.3.8.1, 1.3.8.7, 1.3.99.12, 1.3.99.2, 1.3.99.3 | Bpet0045 or Bpet0552 or Bpet1936 or Bpet2157 or Bpet2270 | -

Genes: Bpet1834, Bpet2538, Bpet3017, Bpet3508, Bpet1832, Bpet1833, Bpet3509, Bpet3510, Bpet3511, Bpet1829, Bpet3018, Bpet3019, Bpet0057, Bpet0885, Bpet2194, Bpet2963, Bpet3286, Bpet3410, Bpet4181, Bpet4367, Bpet2783, Bpet4318, Bpet4729, MetaCyc_GJBO_2815_MONOMER, MetaCyc_GJBO_4383_MONOMER, MetaCyc_GJBO_4800_MONOMER, Bpet1173, Bpet1174, Bpet1425, Bpet1426, Bpet1789, Bpet1790, Bpet4180, Bpet2564, Bpet0055, Bpet0056, Bpet0333, Bpet0362, Bpet0783, Bpet3284, Bpet3411, Bpet0059, Bpet0045, Bpet0552, Bpet1936, Bpet2157, Bpet2270, Bpet0921, Bpet1718, MetaCyc_GJBO_932_MONOMER, MetaCyc_GJBO_1742_MONOMER, Bpet2191, Bpet3414, Bpet0669, Bpet1194, Bpet2509, MetaCyc_GJBO_674_MONOMER, MetaCyc_GJBO_2536_MONOMER, Bpet1154, Bpet0032, Bpet3496, Bpet4685, Bpet4702, Bpet1775, Bpet4038, Bpet4037, MetaCyc_GJBO_3118_MONOMER